Aspergillus_nidulans_FGSC_A4_GCF_000149205.2-O--119.93548155246953 (zoey-rw/soil_microbe_GEMs), a genome-scale metabolic model of Aspergillus nidulans FGSC A4: subsystems with one or two reactions
The model file names no subsystems; reactions are grouped by the subsystem or pathway that their identifiers have in BiGG, VMH, KEGG or MetaCyc, so a group may be only a fragment of its pathway.

Furfural degradation
1. hydroxymethylfurfural reductase (1.1.1.-)
   2,5-furandimethanol + NAD(1-) ⇌ H+ + 5-hydroxymethylfurfural + NADH(2-)  (cytosol)

ethylene glycol biosynthesis (engineered)
1. ethylene glycol dehydrogenase (1.1.1.2)
   glycolaldehyde + H+ + NADPH(4-) ⇌ ethylene glycol + NADP(3-)  (cytosol)
   Genes: XP_660634.1 or XP_662959.1 or XP_660464.1

Methane metabolism
1. methanol:NAD+ oxidoreductase (1.1.1.244)
   methanol + NAD(1-) ⇌ formaldehyde + H+ + NADH(2-)  (cytosol)

mannitol degradation II
1. mannitol:NAD+ 1-oxidoreductase (1.1.1.255)
   D-mannitol + NAD(1-) ⇌ H+ + D-mannose + NADH(2-)  (cytosol)

L-leucine degradation III
1. 3-Methylbutanol:NADP oxidoreductase(1.1.1.265)
   3-methylbutanal + H+ + NADH(2-) ⇌ isoamylol + NAD(1-)  (cytosol)

Glutathione metabolism
1. glutathione:hydrogen-peroxide oxidoreductase (1.11.1.9)
   2 reduced glutathione + hydrogen peroxide → oxidized glutathione + 2 H2O  (cytosol)
   Genes: XP_660450.1
2. L-cysteinylglycine dipeptidase (3.4.11.1|3.4.11.2|3.4.11.23|3.4.13.-), EC 3.4.13.18
   L-cysteinylglycine zwitterion + H2O ⇌ L-cysteine zwitterion + glycine zwitterion  (cytosol)

Retinol metabolism
1. beta-carotene:oxygen 15.15'-oxidoreductase (bond-cleaving) (1.13.11.63)
   beta-Carotene + dioxygen → 2 All-trans-Retinal  (cytosol)
2. retinal:NAD+ oxidoreductase (1.2.1.36)
   H2O + NAD(1-) + All-trans-Retinal → 2 H+ + NADH(2-) + retinoate  (cytosol)

Taurine and hypotaurine metabolism
1. Taurine. 2-oxoglutarate:O2 oxidoreductase (sulfite-forming) (1.14.11.17), EC 1.14.11.-
   2-oxoglutarate + dioxygen + taurine zwitterion → ammonioacetaldehyde + CO2 + H+ + sulfite + succinate(2-)  (cytosol)
   Genes: XP_681848.1

superpathway of cytosolic glycolysis (plants), pyruvate dehydrogenase and TCA cycle
1. 2-Oxoglutarate dehydrogenase complex (1.2.4.2|1.8.1.4|2.3.1.40.5), EC 2.3.1.61
   2-oxoglutarate + coenzyme A(4-) + NAD(1-) → CO2 + NADH(2-) + succinyl-CoA  (mitochondrion)
   Genes: XP_661070.1

Carbon fixation pathways in prokaryotes
1. succinate:NAD+ oxidoreductase (1.3.1.6)
   fumarate(2-) + H+ + NADH(2-) → NAD(1-) + succinate(2-)  (mitochondrion)

Sulfur metabolism
1. hydrogen-sulfide:NADP+ oxidoreductase (1.8.1.2)
   5 H+ + 3 NADPH(4-) + sulfite → 3 H2O + hydrogen sulfide + 3 NADP(3-)  (cytosol)
   Genes: XP_680869.1

glycine betaine biosynthesis IV (from glycine)
1. S-adenosyl-L-methionine:sarcosine N-methyltransferase (2.1.1.156|2.1.1.157|2.1.1.162)
   S-adenosyl-L-methionine zwitterion + sarcosine zwitterion ⇌ S-adenosyl-L-homocysteine zwitterion + N,N-dimethylglycine zwitterion + 2 H+  (cytosol)

guaiacol biosynthesis
1. S-adenosyl-L-methionine:catechol O-methyltransferase (2.1.1.6)
   S-adenosyl-L-methionine zwitterion + Catechol ⇌ S-adenosyl-L-homocysteine zwitterion + guaiacol + 2 H+  (cytosol)
   Genes: XP_664006.1

Carbon fixation in photosynthetic organisms
1. D-Fructose 6-phosphate:D-glyceraldehyde-3-phosphate glycolaldehyde transferase (2.2.1.1)
   D-erythrose 4-phosphate(2-) + D-xylulose 5-phosphate ⇌ beta-D-fructofuranose 6-phosphate(2-) + D-glyceraldehyde 3-phosphate(2-)  (cytosol)
   Genes: XP_658292.1

Glycerolipid metabolism
1. acyl-CoA:sn-glycerol-3-phosphate 1-O-acyltransferase (2.3.1.15)
   acyl-CoA + sn-glycerol 3-phosphate(2-) + 2 H+ → 1-acyl-sn-glycerol 3-phosphate + coenzyme A(4-)  (cytosol)
   Genes: XP_663203.1
2. acyl-CoA:2-acylglycerol O-acyltransferase (2.3.1.22)
   acyl-CoA + 2-monoglyceride + 2 H+ → 1,2-diacyl-sn-glycerol + coenzyme A(4-)  (cytosol)
   Genes: XP_681556.1

Steroid biosynthesis
1. Acyl-CoA:cholesterol O-acyltransferase (2.3.1.26)
   acyl-CoA + cholesterol + 2 H+ ⇌ coenzyme A(4-) + cholesterol ester  (cytosol)
   Genes: XP_661812.1

Amino sugar and nucleotide sugar metabolism
1. Acetyl-CoA:D-glucosamine N-acetyltransferase (2.3.1.3)
   acetyl-CoA(4-) + D-glucosamine(1+) ⇌ N-acetyl-D-glucosamine + coenzyme A(4-) + H+  (cytosol)

Fatty acid biosynthesis
1. [acyl-carrier-protein] S-acyltransferase (2.3.1.38|2.3.1.39), EC 2.3.1.85, 2.3.1.86, 2.3.1.-
   dodecanoyl-[acp] + coenzyme A(4-) ⇌ holo-[acp] + dodecanoyl-CoA  (mitochondrion)
   Genes: XP_681142.1 or XP_682677.1
2. [acyl-carrier-protein] S-acyltransferase (2.3.1.38|2.3.1.39), EC 2.3.1.85, 2.3.1.86, 2.3.1.-
   tetradecanoyl-[acp] + coenzyme A(4-) ⇌ holo-[acp] + myristoyl-CoA(4-)  (cytosol)
   Genes: XP_681142.1 or XP_682677.1

Propanoate metabolism
1. propanoyl-CoA:formate C-propanoyltransferase (2.3.1.54)
   2-oxobutanoate + coenzyme A(4-) ⇌ formate + propionyl-CoA(4-)  (cytosol)
2. acetoacetyl-CoA:acetate CoA-transferase (2.8.3.8)
   acetoacetate + acetyl-CoA(4-) ⇌ acetoacetyl-CoA(4-) + acetate  (cytosol)

gamma-glutamyl cycle
1. (2.3.2.2)
   L-alanine zwitterion + reduced glutathione → L-cysteinylglycine zwitterion + L-gamma-glutamyl-D-alaninate(1-) + H+  (cytosol)
   Genes: XP_663262.1 or XP_661371.1

Starch and sucrose metabolism
1. UDPglucose:1.3-D-glucan 3-D-glucosyltransferase (2.4.1.34)
   UDP-D-glucose(2-) → (1->3)-beta-D-glucan + H+ + UDP(3-)  (cytosol)
   Genes: XP_661333.1

N-Glycan biosynthesis
1. GDPmannose:dolichyl-phosphate O-D-mannosyltransferase (2.4.1.83)
   dolichyl phosphate + GDP-alpha-D-mannose(2-) → dolichyl D-mannosyl phosphate + GDP(3-) + 2 H+  (cytosol)
   Genes: XP_662551.1

ubiquinol-6 bypass biosynthesis (eukaryotic)
1. (2.5.1.-)
   H+ + all-trans-hexaprenyl diphosphate + vanillate → 3-hexaprenyl-4-hydroxy-5-methoxybenzoate + diphosphate(3-)  (mitochondrion)

coenzyme M biosynthesis II
1. sulfite:O-phospho-L-serine sulfotransferase (phosphate-hydrolysing. L-cysteate-forming);O-phospho-L-serine:sulfite 2-amino-2-carboxyethyltransferase (2.5.1.76)
   H+ + O-phosphonato-L-serine + sulfite → L-cysteate(1-) + phosphate  (cytosol)

ophiobolin F biosynthesis
1. geranylgeranyl-diphosphate:isopentenyl-diphosphate transtransferase (2.5.1.81)
   geranylgeranyl diphosphate(3-) + isopentenyl diphosphate → all-trans-pentaprenyl diphosphate(3-) + diphosphate(3-)  (cytosol)

beta-Alanine metabolism
1. L-Alanine:3-oxopropanoate aminotransferase, EC 2.6.1.18
   L-alanine zwitterion + malonate semialdehyde ⇌ beta-alanine zwitterion + pyruvate + H+  (cytosol)

Vitamin B6 metabolism
1. Pyridoxamine-5'-phosphate:pyruvate aminotransferase, EC 2.6.1.30
   pyridoxamine 5'-phosphate(1-) + pyruvate ⇌ D-alanine zwitterion + pyridoxal 5'-phosphate(2-)  (cytosol)

L-lysine degradation VI
1. L-Lysine:2-oxoglutarate 6-aminotransferase (2.6.1.36)
   2-oxoglutarate + L-lysinium ⇌ L-2-aminoadipate 6-semialdehyde + L-glutamate  (cytosol)

Lysine biosynthesis
1. L-2-aminoadipate:2-oxoglutarate aminotransferase (2.6.1.39)
   2-oxoadipate(2-) + L-glutamate ⇌ L-2-aminoadipate(1-) + 2-oxoglutarate  (cytosol)
   Genes: XP_681441.1

Tyrosine metabolism
1. L-tyrosine:pyruvate aminotransferase (2.6.1.58)
   3-(4-hydroxyphenyl)pyruvate + L-alanine zwitterion ⇌ pyruvate + L-tyrosine zwitterion  (cytosol)

Biotin metabolism
1. S-Adenosyl-L-methionine:8-amino-7-oxononanoate aminotransferase (2.6.1.62)
   8-amino-7-oxononanoic acid zwitterion + S-adenosyl-L-methionine zwitterion + H+ ⇌ S-adenosyl-4-methylthio-2-oxobutanoate + 7,8-diaminononanoate cation  (cytosol)
   Genes: XP_664248.1

Tryptophan metabolism
1. 3-Hydroxy-L-kynurenine:2-oxoglutarate aminotransferase (2.6.1.7)
   2-oxoglutarate + 3-hydroxy-L-kynurenine ⇌ 4-(2-amino-3-hydroxyphenyl)-2,4-dioxobutanoate + L-glutamate  (cytosol)
   Genes: XP_663220.1

L-lysine degradation IX
1. L-Lysine:pyruvate aminotransferase (2.6.1.71)
   L-lysinium + pyruvate ⇌ L-2-aminoadipate 6-semialdehyde + L-alanine zwitterion  (cytosol)

Sphingolipid metabolism
1. ATP:sphinganine 1-phosphotransferase (2.7.1.91)
   ATP(4-) + sphinganine(1+) → ADP(3-) + H+ + sphinganine 1-phosphate  (cytosol)
   Genes: XP_658780.1
2. Sphinganine-1-phosphate pamlmitaldehyde-lyase (4.1.2.27)
   sphinganine 1-phosphate → O-phosphonatoethanaminium(1-) + hexadecanal  (cytosol)
   Genes: XP_659593.1

Inositol phosphate metabolism
1. CDP-diacylglycerol:myo-inositol 3-phosphatidyltransferase (2.7.8.11)
   CDP-diacylglycerol(2-) + myo-Inositol → CMP(2-) + H+ + 1-phosphatidyl-1D-myo-inositol(1-)  (cytosol)
   Genes: XP_658517.1

Lysine degradation
1. Butanoyl-CoA:acetoacetate CoA-transferase (2.8.3.9)
   acetoacetate + butyryl-CoA(4-) ⇌ acetoacetyl-CoA(4-) + butyrate  (cytosol)

superpathway of pentose and pentitol degradation
1. D-Arabinono-1.4-lactone lactonohydrolase (3.1.1.30)
   L-arabinono-1,4-lactone + H2O → D-arabinonate + H+  (cytosol)
2. D-Arabinonate hydro-lyase (4.2.1.5)
   D-arabinonate + H+ → 2-dehydro-3-deoxy-D-xylonate + H2O  (cytosol)

glutamate removal from folates
1. tetrahydropteroyldi-L-glutamate hydrolase (3.4.19.9)
   H2O + tetrahydropteroyl di-L-glutamate → L-glutamate + (6S)-5,6,7,8-tetrahydrofolate  (cytosol)

Histidine metabolism
1. N-Formyl-L-glutamate amidohydrolase (3.5.1.68)
   N-formyl-L-glutamate + H2O → formate + L-glutamate  (cytosol)

(aminomethyl)phosphonate degradation
1. diphosphate phosphohydrolase (3.6.1.1)
   H2O + diphosphate(3-) → H+ + 2 phosphate  (mitochondrion)
   Genes: XP_657999.1

Benzoate degradation
1. 2.3-dihydroxybenzoate carboxy-lyase (4.1.1.46)
   2,3-dihydroxybenzoate + H+ → Catechol + CO2  (cytosol)
   Genes: XP_664327.1

Diterpenoid biosynthesis
1. ent-copalyl-diphosphate lyase (5.5.1.13)
   geranylgeranyl diphosphate(3-) → ent-copalyl diphosphate  (cytosol)
2. ent-copalyl-diphosphate diphosphate-lyase (4.2.3.19)
   ent-copalyl diphosphate → ent-kaurene + diphosphate(3-)  (cytosol)